One subsystem of AGORA 1.03 Ruminococcus torques L2-14, a genome-scale metabolic model of Ruminococcus torques L2-14: 8 reactions and 9 genes.

reaction | equation | compartment | EC | gene rule | PMID
D-Fructose 1-Phosphate D-Glyceraldehyde-3-Phosphate-Lyase | D-Fructose 1-phosphate <-> Dihydroxyacetone phosphate + D-Glyceraldehyde | cytosol | 4.1.2.13 | 657313.3.peg.1243 | -
Rhamnulose-1-phosphate aldolase | L-Rhamnulose 1-phosphate <-> Dihydroxyacetone phosphate + (S)-lactaldehyde | cytosol | 4.1.2.19 | 657313.3.peg.519 | -
L-fucose isomerase | L-fucose <-> L-fuculose | cytosol | 5.3.1.3 | 657313.3.peg.724 | -
L-fuculokinase | ATP + L-fuculose -> ADP + L-Fuculose 1-phosphate + H+ | cytosol | 2.7.1.51 | 657313.3.peg.723 | -
Hexokinase (D-Fructose:ATP) | ATP + D-Fructose -> ADP + D-Fructose 6-phosphate + H+ | cytosol | 2.7.1.1, 2.7.1.4 | 657313.3.peg.2833 or 657313.3.peg.360 | -
Phosphomannomutase | D-Mannose 1-phosphate <-> D-Mannose 6-phosphate | cytosol | 5.4.2.8 | 657313.3.peg.2879 | -
L-rhamnose isomerase | L-Rhamnose <-> L-Rhamnulose | cytosol | 5.3.1.14 | 657313.3.peg.601 | -
rhamnulokinase | ATP + L-Rhamnulose -> ADP + H+ + L-Rhamnulose 1-phosphate | cytosol | 2.7.1.5 | 657313.3.peg.602 | -

Genes: 657313.3.peg.1243, 657313.3.peg.724, 657313.3.peg.723, 657313.3.peg.2833, 657313.3.peg.360, 657313.3.peg.2879, 657313.3.peg.601, 657313.3.peg.602, 657313.3.peg.519

Subsystem: Fructose and mannose metabolism